Path2Models BMID000000141490: Lipoic acid metabolism
Organism: Metallosphaera sedula (strain ATCC 51363 / DSM 5348)
2 reactions and 3 genes.
The model assigns no subsystems; reactions are grouped by the KEGG pathway of their KEGG reaction, so a group may be only a fragment of its pathway. Arrows are two-way because the pipeline did not curate directions.

- AMP + a [lipoyl-carrier protein] N6-lipoyl-L-lysine ⇌ lipoyl-AMP(1-) + apoprotein in the intracellular. R07771 (EC 2.7.7.63), encoded by MSED_RS07640 [Msed_1506] or MSED_RS07910 [Msed_1560].
- H(+) + lipoate + ATP ⇌ diphosphate(3-) + lipoyl-AMP(1-) in the intracellular. ATP:lipoate adenylyltransferase (EC 2.7.7.63), encoded by MSED_RS07640 [Msed_1506] or MSED_RS07910 [Msed_1560] or MetaCyc_GH1O_1495_MONOMER.

Genes: MSED_RS07640, MSED_RS07910, MetaCyc_GH1O_1495_MONOMER